Biosynthesis of secondary metabolites - Shewanella sp. MR-7 (part 2 of 3)
KEGG pathway shm01110
Organism: Shewanella sp. MR-7 (Prokaryotes > Bacteria > other Gammaproteobacteria > Shewanella)
Projected from a reference pathway through KEGG orthologs, so not all of it need apply to this organism.
Only part of this genome's gene assignments is listed here.

## C5 isoprenoid biosynthesis, non-mevalonate pathway (module M00096, partly present)
3) 2-C-Methyl-D-erythritol 4-phosphate <=> 4-(Cytidine 5'-diphospho)-2-C-methyl-D-erythritol. 2-C-Methyl-D-erythritol 4-phosphate + CTP <=> 4-(Cytidine 5'-diphospho)-2-C-methyl-D-erythritol + Diphosphate (R05633, EC 2.7.7.60). Catalysed by 2-C-methyl-D-erythritol 4-phosphate cytidylyltransferase: Shewmr7_1188.
4) 4-(Cytidine 5'-diphospho)-2-C-methyl-D-erythritol <=> 2-Phospho-4-(cytidine 5'-diphospho)-2-C-methyl-D-erythritol. 4-(Cytidine 5'-diphospho)-2-C-methyl-D-erythritol + ATP <=> 2-Phospho-4-(cytidine 5'-diphospho)-2-C-methyl-D-erythritol + ADP (R05634, EC 2.7.1.148). Catalysed by 4-diphosphocytidyl-2-C-methyl-D-erythritol kinase: Shewmr7_0794.
5) 2-Phospho-4-(cytidine 5'-diphospho)-2-C-methyl-D-erythritol <=> 2-C-Methyl-D-erythritol 2,4-cyclodiphosphate. 2-Phospho-4-(cytidine 5'-diphospho)-2-C-methyl-D-erythritol <=> 2-C-Methyl-D-erythritol 2,4-cyclodiphosphate + CMP (R05637, EC 4.6.1.12). Catalysed by 2-C-methyl-D-erythritol 2,4-cyclodiphosphate synthase: Shewmr7_1189.
6) 2-C-Methyl-D-erythritol 2,4-cyclodiphosphate <=> 1-Hydroxy-2-methyl-2-butenyl 4-diphosphate. 2-C-Methyl-D-erythritol 2,4-cyclodiphosphate + 2 Reduced ferredoxin <=> 1-Hydroxy-2-methyl-2-butenyl 4-diphosphate + H2O + 2 Oxidized ferredoxin (R08689, EC 1.17.7.1). Catalysed by (E)-4-hydroxy-3-methylbut-2-enyl-diphosphate synthase: Shewmr7_1299. Alternatively: 1-Hydroxy-2-methyl-2-butenyl 4-diphosphate + H2O + Oxidized flavodoxin <=> 2-C-Methyl-D-erythritol 2,4-cyclodiphosphate + Reduced flavodoxin (R10859, EC 1.17.7.3). Catalysed by (E)-4-hydroxy-3-methylbut-2-enyl-diphosphate synthase: Shewmr7_1299.
7) 1-Hydroxy-2-methyl-2-butenyl 4-diphosphate <=> Isopentenyl diphosphate. 1-Hydroxy-2-methyl-2-butenyl 4-diphosphate + 2 Reduced ferredoxin + 2 H+ <=> Isopentenyl diphosphate + 2 Oxidized ferredoxin + H2O (R05884, EC 1.17.7.4). Catalysed by 4-hydroxy-3-methylbut-2-en-1-yl diphosphate reductase: Shewmr7_3036.
8) Isopentenyl diphosphate <=> Dimethylallyl diphosphate. Reaction R01123.

## Lysine biosynthesis, DAP aminotransferase pathway, aspartate => lysine (module M00527, partly present)
1) L-Aspartate <=> 4-Phospho-L-aspartate. Reaction R00480 (Shewmr7_1199, Shewmr7_3369, Shewmr7_1209, Shewmr7_0513), as in step 1 of module M00018.
2) 4-Phospho-L-aspartate <=> L-Aspartate 4-semialdehyde. Reaction R02291 (Shewmr7_1489), as in step 2 of module M00018.
3) L-Aspartate 4-semialdehyde <=> (2S,4S)-4-Hydroxy-2,3,4,5-tetrahydrodipicolinate. L-Aspartate 4-semialdehyde + Pyruvate <=> (2S,4S)-4-Hydroxy-2,3,4,5-tetrahydrodipicolinate + H2O (R10147, EC 4.3.3.7). Catalysed by 4-hydroxy-tetrahydrodipicolinate synthase: Shewmr7_2412.
4) (2S,4S)-4-Hydroxy-2,3,4,5-tetrahydrodipicolinate <=> 2,3,4,5-Tetrahydrodipicolinate. 2,3,4,5-Tetrahydrodipicolinate + NAD+ + H2O <=> (2S,4S)-4-Hydroxy-2,3,4,5-tetrahydrodipicolinate + NADH + H+ (R04198, EC 1.17.1.8). Catalysed by 4-hydroxy-tetrahydrodipicolinate reductase: Shewmr7_1002. Alternatively: 2,3,4,5-Tetrahydrodipicolinate + NADP+ + H2O <=> (2S,4S)-4-Hydroxy-2,3,4,5-tetrahydrodipicolinate + NADPH + H+ (R04199, EC 1.17.1.8). Catalysed by 4-hydroxy-tetrahydrodipicolinate reductase: Shewmr7_1002.
5) 2,3,4,5-Tetrahydrodipicolinate <=> LL-2,6-Diaminoheptanedioate. Reaction R07613.
6) LL-2,6-Diaminoheptanedioate <=> meso-2,6-Diaminoheptanedioate (R02735, EC 5.1.1.7). Catalysed by diaminopimelate epimerase: Shewmr7_3633.
7) meso-2,6-Diaminoheptanedioate <=> L-Lysine. meso-2,6-Diaminoheptanedioate <=> L-Lysine + CO2 (R00451, EC 4.1.1.20). Catalysed by diaminopimelate decarboxylase: Shewmr7_3634.

## Photorespiration (module M00532, partly present)
1) D-Ribulose 1,5-bisphosphate <=> 2-Phosphoglycolate + 3-Phospho-D-glycerate. Reaction R03140.
2) 2-Phosphoglycolate <=> Glycolate. 2-Phosphoglycolate + H2O <=> Glycolate + Orthophosphate (R01334, EC 3.1.3.18). Catalysed by phosphoglycolate phosphatase: Shewmr7_0254, Shewmr7_2473.
3) Glycolate + Oxygen <=> Glyoxylate + Hydrogen peroxide. Reaction R00475.
4) Hydrogen peroxide <=> Oxygen. 2 Hydrogen peroxide <=> Oxygen + 2 H2O (R00009, EC 1.11.1.6). Catalysed by catalase: Shewmr7_0945, Shewmr7_2585.
5) From the product of step 3: Glyoxylate + L-Glutamate <=> 2-Oxoglutarate + Glycine. Glycine + 2-Oxoglutarate <=> Glyoxylate + L-Glutamate (R00372, EC 2.6.1.44). Catalysed by alanine-glyoxylate transaminase / serine-glyoxylate transaminase / serine-pyruvate transaminase: Shewmr7_3660.
- Alternative to step 5: Glyoxylate => Glycine. L-Alanine + Glyoxylate <=> Pyruvate + Glycine (R00369, EC 2.6.1.44). Catalysed by alanine-glyoxylate transaminase / serine-glyoxylate transaminase / serine-pyruvate transaminase: Shewmr7_3660.
6) Glycine <=> L-Serine. 5,10-Methylenetetrahydrofolate + Glycine + H2O <=> Tetrahydrofolate + L-Serine (R00945, EC 2.1.2.1). Catalysed by glycine hydroxymethyltransferase: Shewmr7_1160.
7) L-Serine + Glyoxylate <=> Hydroxypyruvate + Glycine (R00588, EC 2.6.1.45). Catalysed by alanine-glyoxylate transaminase / serine-glyoxylate transaminase / serine-pyruvate transaminase: Shewmr7_3660.
8) Hydroxypyruvate <=> D-Glycerate. D-Glycerate + NAD+ <=> Hydroxypyruvate + NADH + H+ (R01388, EC 1.1.1.29). Catalysed by glycerate dehydrogenase: Shewmr7_3107.
9) D-Glycerate <=> 3-Phospho-D-glycerate. Reaction R01514.
10) From the product of step 7: Glycine <=> Ammonia. Glycine + Tetrahydrofolate + NAD+ <=> 5,10-Methylenetetrahydrofolate + Ammonia + CO2 + NADH + H+ (R01221, EC 1.4.1.27). Catalysed by glycine cleavage system P protein (glycine dehydrogenase): Shewmr7_0624; dihydrolipoyl dehydrogenase: Shewmr7_3597; glycine cleavage system T protein (aminomethyltransferase): Shewmr7_0622; glycine cleavage system H protein: Shewmr7_0623.

## Siroheme biosynthesis, glutamyl-tRNA => siroheme (module M00846, partly present)
1) L-Glutamyl-tRNA(Glu) <=> (S)-4-Amino-5-oxopentanoate. Reaction R04109 (Shewmr7_0796), as in step 2 of module M00121.
2) (S)-4-Amino-5-oxopentanoate <=> 5-Aminolevulinate. Reaction R02272 (Shewmr7_2975), as in step 3 of module M00121.
3) 5-Aminolevulinate <=> Porphobilinogen. Reaction R00036 (Shewmr7_0396, Shewmr7_2260), as in step 4 of module M00121.
4) Porphobilinogen <=> Hydroxymethylbilane. Reaction R00084 (Shewmr7_3638), as in step 5 of module M00121.
5) Hydroxymethylbilane <=> Uroporphyrinogen III. Reaction R03165 (Shewmr7_3639), as in step 6 of module M00121.
6) Uroporphyrinogen III <=> Precorrin 2. 2 S-Adenosyl-L-methionine + Uroporphyrinogen III <=> 2 S-Adenosyl-L-homocysteine + Precorrin 2 (R03194, EC 2.1.1.107). Catalysed by uroporphyrin-III C-methyltransferase: Shewmr7_0899; uroporphyrin-III C-methyltransferase: Shewmr7_3640.
7) Precorrin 2 <=> Sirohydrochlorin. Precorrin 2 + NAD+ <=> Sirohydrochlorin + NADH + H+ (R03947, EC 1.3.1.76). Catalysed by precorrin-2 dehydrogenase: Shewmr7_1453.
8) Sirohydrochlorin <=> Siroheme. Reaction R02864.

## Pantothenate biosynthesis, valine/L-aspartate => pantothenate (module M00119, partly present)
1) L-Valine <=> 3-Methyl-2-oxobutanoic acid. Reaction R01214 (Shewmr7_0310), as in step 5 of module M00019.
2) 3-Methyl-2-oxobutanoic acid <=> 2-Dehydropantoate. 5,10-Methylenetetrahydrofolate + 3-Methyl-2-oxobutanoic acid + H2O <=> Tetrahydrofolate + 2-Dehydropantoate (R01226, EC 2.1.2.11). Catalysed by 3-methyl-2-oxobutanoate hydroxymethyltransferase: Shewmr7_3296.
3) 2-Dehydropantoate <=> (R)-Pantoate. (R)-Pantoate + NADP+ <=> 2-Dehydropantoate + NADPH + H+ (R02472, EC 1.1.1.169). Catalysed by 2-dehydropantoate 2-reductase: Shewmr7_0809.
4) New starting compound: L-Aspartate <=> beta-Alanine. L-Aspartate <=> beta-Alanine + CO2 (R00489, EC 4.1.1.11). Catalysed by aspartate 1-decarboxylase: Shewmr7_2588.
5) (R)-Pantoate + beta-Alanine <=> Pantothenate. ATP + (R)-Pantoate + beta-Alanine <=> AMP + Diphosphate + Pantothenate (R02473, EC 6.3.2.1). Catalysed by pantoate--beta-alanine ligase: Shewmr7_3297.

## Ornithine-ammonia cycle (module M00978, partly present)
1) Ammonia <=> L-Glutamine. ATP + L-Glutamate + Ammonia <=> ADP + Orthophosphate + L-Glutamine (R00253, EC 6.3.1.2). Catalysed by glutamine synthetase: Shewmr7_3001, Shewmr7_3719.
2) L-Glutamine <=> Carbamoyl phosphate. 2 ATP + L-Glutamine + HCO3- + H2O <=> 2 ADP + Orthophosphate + L-Glutamate + Carbamoyl phosphate (R00575, EC 6.3.5.5). Catalysed by carbamoyl-phosphate synthase large subunit: Shewmr7_1004; carbamoyl-phosphate synthase small subunit: Shewmr7_1003.
3) Carbamoyl phosphate <=> L-Citrulline. Carbamoyl phosphate + L-Ornithine <=> Orthophosphate + L-Citrulline (R01398, EC 2.1.3.3). Catalysed by ornithine carbamoyltransferase: Shewmr7_0238.
4) L-Citrulline <=> N-(L-Arginino)succinate. ATP + L-Citrulline + L-Aspartate <=> AMP + Diphosphate + N-(L-Arginino)succinate (R01954, EC 6.3.4.5). Catalysed by argininosuccinate synthase: Shewmr7_0239.
5) N-(L-Arginino)succinate <=> L-Arginine. N-(L-Arginino)succinate <=> Fumarate + L-Arginine (R01086, EC 4.3.2.1). Catalysed by argininosuccinate lyase: Shewmr7_0240.
6) L-Arginine <=> CO2 + Ammonia. Reaction R13308.

## Trehalose biosynthesis, D-glucose-1P => trehalose (module M00565, partly present)
1) D-Glucose 1-phosphate <=> ADP-glucose. ATP + D-Glucose 1-phosphate <=> Diphosphate + ADP-glucose (R00948, EC 2.7.7.27). Catalysed by glucose-1-phosphate adenylyltransferase: Shewmr7_2833.
2) ADP-glucose <=> Amylose. ADP-glucose + Amylose <=> ADP + Amylose (R02421, EC 2.4.1.21). Catalysed by starch synthase: Shewmr7_2832.
3) Amylose <=> Starch (R02110, EC 2.4.1.18). Catalysed by 1,4-alpha-glucan branching enzyme: Shewmr7_2836.
4) Starch <=> Maltodextrin. Starch + n H2O <=> (n+1) Maltodextrin (R11261, EC 3.2.1.68). Catalysed by isoamylase: Shewmr7_2835.
5) Maltodextrin <=> 1-alpha-D-[(1->4)-alpha-D-Glucosyl](n-1)-alpha-D-glucopyranoside. Reaction R01824.
6) 1-alpha-D-[(1->4)-alpha-D-Glucosyl](n-1)-alpha-D-glucopyranoside <=> alpha,alpha-Trehalose. Reaction R11256.

## C10-C20 isoprenoid biosynthesis, bacteria (module M00364, partly present)
1) Dimethylallyl diphosphate + Isopentenyl diphosphate <=> Geranyl diphosphate. Dimethylallyl diphosphate + Isopentenyl diphosphate <=> Diphosphate + Geranyl diphosphate (R01658, EC 2.5.1.1). Catalysed by farnesyl diphosphate synthase: Shewmr7_2803.
2) Geranyl diphosphate + Isopentenyl diphosphate <=> trans,trans-Farnesyl diphosphate. Geranyl diphosphate + Isopentenyl diphosphate <=> Diphosphate + trans,trans-Farnesyl diphosphate (R02003, EC 2.5.1.10). Catalysed by farnesyl diphosphate synthase: Shewmr7_2803.
3) trans,trans-Farnesyl diphosphate + Isopentenyl diphosphate <=> Geranylgeranyl diphosphate. Reaction R02061.

## Further reactions
- 3-Oxo-OPC8-CoA <=> OPC6-CoA. OPC6-CoA + Acetyl-CoA <=> CoA + 3-Oxo-OPC8-CoA (R07891, EC 2.3.1.16). Catalysed by acetyl-CoA acyltransferase: Shewmr7_0015, Shewmr7_1472.
- 3-Oxo-OPC6-CoA <=> OPC4-CoA. OPC4-CoA + Acetyl-CoA <=> CoA + 3-Oxo-OPC6-CoA (R07895, EC 2.3.1.16). Catalysed by acetyl-CoA acyltransferase: Shewmr7_0015, Shewmr7_1472.
- 3-Oxo-OPC4-CoA <=> (+)-7-Isojasmonic acid CoA. (+)-7-Isojasmonic acid CoA + Acetyl-CoA <=> CoA + 3-Oxo-OPC4-CoA (R07899, EC 2.3.1.16). Catalysed by acetyl-CoA acyltransferase: Shewmr7_0015, Shewmr7_1472.
- Acetyl-CoA <=> Acetoacetyl-CoA. 2 Acetyl-CoA <=> CoA + Acetoacetyl-CoA (R00238, EC 2.3.1.16, 2.3.1.9). Catalysed by acetyl-CoA C-acetyltransferase: Shewmr7_2664; acetyl-CoA acyltransferase: Shewmr7_0015, Shewmr7_1472.
- trans-Anhydromevalonate 5-phosphate <=> Isopentenyl phosphate. trans-Anhydromevalonate 5-phosphate <=> Isopentenyl phosphate + CO2 (R12895, EC 4.1.1.126). Catalysed by flavin prenyltransferase: Shewmr7_0821.
- D-Mannose 6-phosphate <=> D-Mannose 1-phosphate (R01818, EC 5.4.2.8). Catalysed by phosphomannomutase: Shewmr7_2608.
- Indoleglycerol phosphate <=> Indole. Indoleglycerol phosphate <=> Indole + D-Glyceraldehyde 3-phosphate (R02340, EC 4.2.1.20). Catalysed by tryptophan synthase alpha chain: Shewmr7_1523; tryptophan synthase beta chain: Shewmr7_1524.
- L-Methionine <=> S-Adenosyl-L-methionine. Orthophosphate + Diphosphate + S-Adenosyl-L-methionine <=> ATP + L-Methionine + H2O (R00177, EC 2.5.1.6). Catalysed by S-adenosylmethionine synthetase: Shewmr7_3251.
- L-Tryptophan <=> 7-Chloro-L-tryptophan. L-Tryptophan + FADH2 + Cl- + Oxygen + H+ <=> 7-Chloro-L-tryptophan + FAD + 2 H2O (R09570, EC 1.14.19.9). Catalysed by tryptophan 7-halogenase: Shewmr7_3023.
- Prephenate <=> L-Arogenate. Oxaloacetate + L-Arogenate <=> L-Aspartate + Prephenate (R01731, EC 2.6.1.57). Catalysed by aromatic-amino-acid transaminase: Shewmr7_1955.
- L-Arogenate <=> L-Phenylalanine. L-Arogenate <=> L-Phenylalanine + H2O + CO2 (R00691, EC 4.2.1.51). Catalysed by chorismate mutase / prephenate dehydratase: Shewmr7_2910.
- Cadaverine => N-Hydroxycadaverine. Cadaverine + FADH2 + Oxygen <=> N-Hydroxycadaverine + FAD + H2O (R13598, EC 1.14.13.-). Catalysed by putrescine/cadaverine/1,3-diaminopropane N-hydroxylase: Shewmr7_1520.
- L-Glutamate + L-Cysteine => gamma-L-Glutamyl-L-cysteine. ATP + L-Glutamate + L-Cysteine <=> ADP + Orthophosphate + gamma-L-Glutamyl-L-cysteine (R00894, EC 6.3.2.2). Catalysed by glutamate---cysteine ligase: Shewmr7_3062.
- trans,trans-Farnesyl diphosphate <=> di-trans,poly-cis-Undecaprenyl diphosphate. trans,trans-Farnesyl diphosphate + 8 Isopentenyl diphosphate <=> di-trans,poly-cis-Undecaprenyl diphosphate + 8 Diphosphate (R06447, EC 2.5.1.31). Catalysed by undecaprenyl diphosphate synthase: Shewmr7_2704.
- trans,trans-Farnesyl diphosphate <=> all-trans-Octaprenyl diphosphate. trans,trans-Farnesyl diphosphate + 5 Isopentenyl diphosphate <=> all-trans-Octaprenyl diphosphate + 5 Diphosphate (R09248, EC 2.5.1.90). Catalysed by octaprenyl-diphosphate synthase: Shewmr7_3126.
- Acyl-carrier protein + Malonyl-CoA <=> Malonyl-[acyl-carrier protein]. Malonyl-CoA + Acyl-carrier protein <=> CoA + Malonyl-[acyl-carrier protein] (R01626, EC 2.3.1.39). Catalysed by [acyl-carrier-protein] S-malonyltransferase: Shewmr7_2467.
- Acetate <=> Acetyl-CoA. ATP + Acetate + CoA <=> AMP + Diphosphate + Acetyl-CoA (R00235, EC 6.2.1.1). Catalysed by acetyl-CoA synthetase: Shewmr7_2434.
- Propanoyl-CoA + Acetyl-CoA <=> 2-Methylacetoacetyl-CoA. Propanoyl-CoA + Acetyl-CoA <=> CoA + 2-Methylacetoacetyl-CoA (R00927, EC 2.3.1.16). Catalysed by acetyl-CoA acyltransferase: Shewmr7_0015, Shewmr7_1472.
- Acetaldehyde <=> Acetate. Acetaldehyde + NADP+ + H2O <=> Acetate + NADPH + H+ (R00711, EC 1.2.1.-). Catalysed by aldehyde dehydrogenase: Shewmr7_3772.
- Malonyl-CoA <=> Dodecanoyl-[acyl-carrier protein]. Malonyl-CoA + Acetyl-CoA <=> Dodecanoyl-[acyl-carrier protein] (R11671). Catalysed by 3-oxoacyl-[acyl-carrier protein] reductase: Shewmr7_2466, Shewmr7_2658, Shewmr7_3690; [acyl-carrier-protein] S-malonyltransferase: Shewmr7_2467.
- L-Aspartate <=> Oxaloacetate. L-Aspartate + 2-Oxoglutarate <=> Oxaloacetate + L-Glutamate (R00355, EC 2.6.1.1). Catalysed by aspartate aminotransferase: Shewmr7_2057.
- Oxaloacetate <=> Phosphoenolpyruvate. ATP + Oxaloacetate <=> ADP + Phosphoenolpyruvate + CO2 (R00341, EC 4.1.1.49). Catalysed by phosphoenolpyruvate carboxykinase (ATP): Shewmr7_0147.
- Pyruvate <=> Phosphoenolpyruvate. ATP + Pyruvate <=> ADP + Phosphoenolpyruvate (R00200, EC 2.7.1.40). Catalysed by pyruvate kinase: Shewmr7_1927.
- Pyruvate <=> Acetyl-CoA. Pyruvate + CoA + NAD+ <=> Acetyl-CoA + CO2 + NADH + H+ (R00209, EC 1.2.1.104). Catalysed by pyruvate dehydrogenase E1 component: Shewmr7_3599; dihydrolipoyl dehydrogenase: Shewmr7_3597; pyruvate dehydrogenase E2 component (dihydrolipoyllysine-residue acetyltransferase): Shewmr7_3598.
- 4-Coumarate <=> 4-Hydroxystyrene. 4-Coumarate <=> 4-Hydroxystyrene + CO2 (R02952, EC 4.1.1.102). Catalysed by flavin prenyltransferase: Shewmr7_0821.
- Sinapyl alcohol <=> Syringyl lignin (R03919, EC 1.11.1.21). Catalysed by catalase-peroxidase: Shewmr7_0574, Shewmr7_3713.
- L-Tyrosine <=> 3-(4-Hydroxyphenyl)pyruvate. L-Tyrosine + 2-Oxoglutarate <=> 3-(4-Hydroxyphenyl)pyruvate + L-Glutamate (R00734, EC 2.6.1.1, 2.6.1.57, 2.6.1.9). Catalysed by aspartate aminotransferase: Shewmr7_2057; histidinol-phosphate aminotransferase: Shewmr7_2179; aromatic-amino-acid transaminase: Shewmr7_1955.
- Coniferyl alcohol <=> Guaiacyl lignin (R02596, EC 1.11.1.21). Catalysed by catalase-peroxidase: Shewmr7_0574, Shewmr7_3713.
- 4-Coumaryl alcohol <=> p-Hydroxyphenyl lignin (R04007, EC 1.11.1.21). Catalysed by catalase-peroxidase: Shewmr7_0574, Shewmr7_3713.
- Dimethylallyl diphosphate <=> tRNA containing 6-isopentenyladenosine. Dimethylallyl diphosphate + tRNA adenine <=> Diphosphate + tRNA containing 6-isopentenyladenosine (R01122, EC 2.5.1.75). Catalysed by tRNA dimethylallyltransferase: Shewmr7_3433.
- Dimethylallyl diphosphate <=> 1-Hydroxy-2-methyl-2-butenyl 4-diphosphate. Dimethylallyl diphosphate + 2 Oxidized ferredoxin + H2O <=> 1-Hydroxy-2-methyl-2-butenyl 4-diphosphate + 2 Reduced ferredoxin + 2 H+ (R08210, EC 1.17.7.4). Catalysed by 4-hydroxy-3-methylbut-2-en-1-yl diphosphate reductase: Shewmr7_3036.
- Menaquinone <=> Menaquinol. Menaquinone + H+ + NADH <=> Menaquinol + NAD+ (R02964, EC 1.6.5.2). Catalysed by NAD(P)H dehydrogenase (quinone): Shewmr7_0083.
- Phylloquinol <=> Phylloquinone. Phylloquinone + NADH + H+ <=> Phylloquinol + NAD+ (R03816, EC 1.6.5.2). Catalysed by NAD(P)H dehydrogenase (quinone): Shewmr7_0083.
- L-Valine <=> 3-Methyl-2-oxobutanoic acid. L-Valine + Pyruvate <=> 3-Methyl-2-oxobutanoic acid + L-Alanine (R01215, EC 2.6.1.66). Catalysed by alanine-synthesizing transaminase: Shewmr7_1935.
- L-Valine <=> 3-Methyl-2-oxobutanoic acid. L-Valine + H2O + NAD+ <=> 3-Methyl-2-oxobutanoic acid + Ammonia + NADH + H+ (R01434, EC 1.4.1.9). Catalysed by leucine dehydrogenase: Shewmr7_1673.
- L-Isoleucine <=> (S)-3-Methyl-2-oxopentanoic acid. L-Isoleucine + NAD+ + H2O <=> (S)-3-Methyl-2-oxopentanoic acid + Ammonia + NADH + H+ (R02196, EC 1.4.1.9). Catalysed by leucine dehydrogenase: Shewmr7_1673.
- 2-Oxoglutarate <=> Succinyl-CoA. 2-Oxoglutarate + CoA + NAD+ <=> Succinyl-CoA + CO2 + NADH + H+ (R08549, EC 1.2.1.105). Catalysed by 2-oxoglutarate dehydrogenase E1 component: Shewmr7_1710; dihydrolipoyl dehydrogenase: Shewmr7_3597; 2-oxoglutarate dehydrogenase E2 component (dihydrolipoamide succinyltransferase): Shewmr7_1711.
- L-Glutamate <=> 2-Oxoglutarate. 2 L-Glutamate + NADP+ <=> L-Glutamine + 2-Oxoglutarate + NADPH + H+ (R00114, EC 1.4.1.13). Catalysed by glutamate synthase (NADPH) large chain: Shewmr7_2954; glutamate synthase (NADPH) small chain: Shewmr7_2955.
- L-Glutamate <=> L-Glutamyl 5-phosphate. ATP + L-Glutamate <=> ADP + L-Glutamyl 5-phosphate (R00239, EC 2.7.2.11). Catalysed by glutamate 5-kinase: Shewmr7_0990, Shewmr7_3941.
- L-Glutamate <=> N-Acetyl-L-glutamate. Acetyl-CoA + L-Glutamate <=> CoA + N-Acetyl-L-glutamate (R00259, EC 2.3.1.1). Catalysed by amino-acid N-acetyltransferase: Shewmr7_0362.
- N-Acetyl-L-glutamate <=> N-Acetyl-L-glutamate 5-phosphate. ATP + N-Acetyl-L-glutamate <=> ADP + N-Acetyl-L-glutamate 5-phosphate (R02649, EC 2.7.2.8). Catalysed by acetylglutamate kinase: Shewmr7_0237.
- Uroporphyrinogen I <=> Coproporphyrinogen I. Uroporphyrinogen I <=> Coproporphyrinogen I + 4 CO2 (R04972, EC 4.1.1.37). Catalysed by uroporphyrinogen decarboxylase: Shewmr7_3590.
- Heme <=> Heme O. Heme + H2O + trans,trans-Farnesyl diphosphate <=> Heme O + Diphosphate (R07411, EC 2.5.1.141). Catalysed by heme o synthase: Shewmr7_3872, Shewmr7_3918.
- Heme O <=> Heme A. Heme O + H2O + 2 Acceptor <=> Heme A + 2 Reduced acceptor (R07412, EC 1.17.99.9). Catalysed by heme a synthase: Shewmr7_3871.
- 3-Phospho-D-glycerate <=> 3-Phospho-D-glyceroyl phosphate. ATP + 3-Phospho-D-glycerate <=> ADP + 3-Phospho-D-glyceroyl phosphate (R01512, EC 2.7.2.3). Catalysed by phosphoglycerate kinase: Shewmr7_3248.
- 3-Phospho-D-glycerate <=> 3-Phosphonooxypyruvate. 3-Phospho-D-glycerate + NAD+ <=> 3-Phosphonooxypyruvate + NADH + H+ (R01513, EC 1.1.1.95). Catalysed by D-3-phosphoglycerate dehydrogenase / 2-oxoglutarate reductase: Shewmr7_3304.
- L-Serine <=> Pyruvate. L-Serine <=> Pyruvate + Ammonia (R00220, EC 4.3.1.17, 4.3.1.19). Catalysed by L-serine dehydratase: Shewmr7_1804; threonine dehydratase: Shewmr7_3661.
- L-Serine <=> O-Phospho-L-serine. O-Phospho-L-serine + H2O <=> L-Serine + Orthophosphate (R00582, EC 3.1.3.3). Catalysed by phosphoserine phosphatase: Shewmr7_1107.
- O-Phospho-L-serine <=> 3-Phosphonooxypyruvate. O-Phospho-L-serine + 2-Oxoglutarate <=> 3-Phosphonooxypyruvate + L-Glutamate (R04173, EC 2.6.1.52). Catalysed by phosphoserine aminotransferase: Shewmr7_2058.
- L-Cystathionine <=> L-Homocysteine. L-Cystathionine + H2O <=> L-Homocysteine + Ammonia + Pyruvate (R01286, EC 4.4.1.13). Catalysed by cysteine-S-conjugate beta-lyase: Shewmr7_2281.
- L-Homocysteine <=> L-Methionine. 5-Methyltetrahydrofolate + L-Homocysteine <=> Tetrahydrofolate + L-Methionine (R00946, EC 2.1.1.13). Catalysed by 5-methyltetrahydrofolate--homocysteine methyltransferase: Shewmr7_3184.
- 2-(2'-Methylthio)ethylmalic acid <=> 3-(2'-Methylthio)ethylmalic acid (R08620, EC 4.2.1.170). Catalysed by 3-isopropylmalate/(R)-2-methylmalate dehydratase large subunit: Shewmr7_0370.
- 2-Oxo-5-methylthiopentanoic acid <=> Homomethionine. 2-Oxo-5-methylthiopentanoic acid + L-Amino acid <=> Homomethionine + 2-Oxo acid (R08622, EC 2.6.1.-). Catalysed by branched-chain amino acid aminotransferase: Shewmr7_0310.
- L-Homocysteine <=> L-Methionine. 5-Methyltetrahydropteroyltri-L-glutamate + L-Homocysteine <=> Tetrahydropteroyltri-L-glutamate + L-Methionine (R04405, EC 2.1.1.14). Catalysed by 5-methyltetrahydropteroyltriglutamate--homocysteine methyltransferase: Shewmr7_0654.
- D-Glycerate <=> 2-Phospho-D-glycerate. D-Glycerate + ATP <=> 2-Phospho-D-glycerate + ADP (R08572, EC 2.7.1.165). Catalysed by glycerate 2-kinase: Shewmr7_2587.
- 2-Phospho-D-glycerate <=> Phosphoenolpyruvate. 2-Phospho-D-glycerate <=> Phosphoenolpyruvate + H2O (R00658, EC 4.2.1.11). Catalysed by enolase 1/2/3: Shewmr7_1186.
- 2-Phospho-D-glycerate <=> 3-Phospho-D-glycerate (R01518, EC 5.4.2.12). Catalysed by 2,3-bisphosphoglycerate-independent phosphoglycerate mutase: Shewmr7_0043.
- Ammonia <=> L-Glutamine. L-Glutamine + H2O <=> L-Glutamate + Ammonia (R00256, EC 3.5.1.2, 6.3.5.5). Catalysed by glutaminase: Shewmr7_1254; carbamoyl-phosphate synthase large subunit: Shewmr7_1004; carbamoyl-phosphate synthase small subunit: Shewmr7_1003.
- L-Proline <=> (S)-1-Pyrroline-5-carboxylate. L-Proline + NAD+ <=> (S)-1-Pyrroline-5-carboxylate + NADH + H+ (R01248, EC 1.5.1.2). Catalysed by pyrroline-5-carboxylate reductase: Shewmr7_1263.
- L-Proline <=> (S)-1-Pyrroline-5-carboxylate. L-Proline + NADP+ <=> (S)-1-Pyrroline-5-carboxylate + NADPH + H+ (R01251, EC 1.5.1.2). Catalysed by pyrroline-5-carboxylate reductase: Shewmr7_1263.
- L-Proline <=> (S)-1-Pyrroline-5-carboxylate. L-Proline + Quinone <=> (S)-1-Pyrroline-5-carboxylate + Hydroquinone (R01253, EC 1.5.5.2). Catalysed by RHH-type transcriptional regulator, proline utilization regulon repressor / proline dehydrogenase / delta 1-pyrroline-5-carboxylate dehydrogenase: Shewmr7_0850.
- ATP + Glycerol <=> ADP + sn-Glycerol 3-phosphate (R00847, EC 2.7.1.30). Catalysed by glycerol kinase: Shewmr7_0373.
- CDP-diacylglycerol <=> Phosphatidylserine. CDP-diacylglycerol + L-Serine <=> CMP + Phosphatidylserine (R01800, EC 2.7.8.8). Catalysed by CDP-diacylglycerol---serine O-phosphatidyltransferase: Shewmr7_2041; CDP-diacylglycerol---serine O-phosphatidyltransferase: Shewmr7_3070.
- Phosphatidylserine <=> Phosphatidylethanolamine. Phosphatidylserine <=> Phosphatidylethanolamine + CO2 (R02055, EC 4.1.1.65). Catalysed by phosphatidylserine decarboxylase: Shewmr7_3441.
- Phosphatidate <=> CDP-diacylglycerol. CTP + Phosphatidate <=> Diphosphate + CDP-diacylglycerol (R01799, EC 2.7.7.41). Catalysed by phosphatidate cytidylyltransferase: Shewmr7_2703.
- Phosphatidate <=> 1-Acyl-sn-glycerol 3-phosphate. Phosphatidate + CoA <=> 1-Acyl-sn-glycerol 3-phosphate + Acyl-CoA (R02241, EC 2.3.1.51). Catalysed by 1-acyl-sn-glycerol-3-phosphate acyltransferase: Shewmr7_3461.
